Phosphatidylcholine Biosynthesis PC(15:0/20:3(8Z,11Z,14Z)) (SMP0086802, PW087821)

Organism: Rattus norvegicus
Category: Metabolite Pathway / Metabolic
Propagated by homology from PW015161

Reactions and transport
1. PS(15:0/20:3(8Z,11Z,14Z)) => PE(15:0/20:3(8Z,11Z,14Z)) + Carbon dioxide; catalysed by Phosphatidylserine decarboxylase proenzyme, mitochondrial (Pisd)
2. Transport: PE(15:0/20:3(8Z,11Z,14Z)) [Endoplasmic Reticulum Membrane] => PE(15:0/20:3(8Z,11Z,14Z)) [Mitochondrial membrane]
3. Transport: PE(15:0/20:3(8Z,11Z,14Z)) [Mitochondrial Inner Membrane] => PE(15:0/20:3(8Z,11Z,14Z)) [Mitochondrial membrane]
4. PE(15:0/20:3(8Z,11Z,14Z)) + S-Adenosylmethionine => S-Adenosylhomocysteine + PE-NMe(15:0/20:3(8Z,11Z,14Z)); catalysed by Phosphatidylethanolamine N-methyltransferase (Pemt)
5. PE-NMe(15:0/20:3(8Z,11Z,14Z)) + S-Adenosylmethionine => S-Adenosylhomocysteine + PE-NMe2(15:0/20:3(8Z,11Z,14Z)); catalysed by Phosphatidylethanolamine N-methyltransferase (Pemt); EC 2.1.1.71
6. PE-NMe2(15:0/20:3(8Z,11Z,14Z)) + S-Adenosylmethionine => S-Adenosylhomocysteine + PC(15:0/20:3(8Z,11Z,14Z)); catalysed by Phosphatidylethanolamine N-methyltransferase (Pemt); EC 2.1.1.71
7. Transport: PC(15:0/20:3(8Z,11Z,14Z)) [Endoplasmic Reticulum Membrane] => PC(15:0/20:3(8Z,11Z,14Z)) [Mitochondrial membrane]
8. Ethanolamine + Adenosine triphosphate => Adenosine diphosphate + Hydrogen Ion + O-Phosphoethanolamine; catalysed by Choline/ethanolamine kinase (Chka); EC 2.7.1.82
9. Cytidine triphosphate + O-Phosphoethanolamine => CDP-Ethanolamine + Pyrophosphate; catalysed by Ethanolamine-phosphate cytidylyltransferase (Pcyt2); EC 2.7.7.14
10. CDP-Ethanolamine + DG(15:0/20:3(8Z,11Z,14Z)/0:0) => Cytidine monophosphate + PE(15:0/20:3(8Z,11Z,14Z)); catalysed by Cholinephosphotransferase 1 (Chpt1)
11. Choline + Adenosine triphosphate => Adenosine diphosphate + Phosphorylcholine; catalysed by Choline/ethanolamine kinase (Chka)
12. Cytidine triphosphate + Phosphorylcholine => CDP-Choline + Pyrophosphate; catalysed by Choline-phosphate cytidylyltransferase (Pcyt1a); EC 2.7.7.15
13. DG(15:0/20:3(8Z,11Z,14Z)/0:0) + CDP-Choline => Cytidine monophosphate + Hydrogen Ion + PC(15:0/20:3(8Z,11Z,14Z)); catalysed by Cholinephosphotransferase 1 (Chpt1)

Proteins
Phosphatidylethanolamine N-methyltransferase (Pemt, Q08388); Phosphatidylserine decarboxylase proenzyme, mitochondrial (Pisd, D3ZAW2); Choline-phosphate cytidylyltransferase A (Pcyt1a, P19836); Ethanolamine-phosphate cytidylyltransferase (Pcyt2, O88637); Choline kinase alpha (Chka, Q01134); Cholinephosphotransferase 1 (Chpt1, Q66H21)

Metabolites
Adenosine diphosphate; Adenosine triphosphate; CDP-Choline; CDP-Ethanolamine; Carbon dioxide; Choline; Cytidine monophosphate; Cytidine triphosphate; DG(15:0/20:3(8Z,11Z,14Z)/0:0); Ethanolamine; Hydrogen Ion; O-Phosphoethanolamine; PC(15:0/20:3(8Z,11Z,14Z)); PE(15:0/20:3(8Z,11Z,14Z)); PE-NMe(15:0/20:3(8Z,11Z,14Z)); PE-NMe2(15:0/20:3(8Z,11Z,14Z)); PS(15:0/20:3(8Z,11Z,14Z)); Phosphorylcholine; Pyrophosphate; S-Adenosylhomocysteine; S-Adenosylmethionine

Description
Phosphatidylcholines (PC) are a class of phospholipids that incorporate a phosphocholine headgroup into a diacylglycerol backbone. They are the most abundant phospholipid in eukaryotic cell membranes and has both structural and signalling roles. In eukaryotes, there exist two phosphatidylcholine biosynthesis pathways: the Kennedy pathway and the methylation pathway. The Kennedy pathway begins with the direct phosphorylation of free choline into phosphocholine followed by conversion into CDP-choline and subsequently phosphatidylcholine. It is the major synthesis route in animals. The methylation pathway involves the 3 successive methylations of phosphatidylethanolamine to form phosphatidylcholine. The first reaction of the Kennedy pathway involves the cytosol-localized enzyme choline/ethanolamine kinase catalyzing the conversion of choline into phosphocholine. Second, choline-phosphate cytidylyltransferase, localized to the endoplasmic reticulum membrane, catalyzes the conversion of phosphocholine to CDP-choline. Last, choline/ethanolaminephosphotransferase catalyzes phosphatidylcholine biosynthesis from CDP-choline. It requires either magnesium or manganese ions as cofactors. A parallel Kennedy pathway forms phosphatidylethanolamine from ethanolamine - the only difference being a different enzyme, ethanolamine-phosphate cytidylyltransferase, catalyzing the second step. Phosphatidylethanolamine is also synthesized from phosphatidylserine in the mitochondrial membrane by phosphatidylserine decarboxylase. Phosphatidylethanolamine funnels into the methylation pathway in which phosphatidylethanolamine N-methyltransferase (PEMT) then catalyzes three sequential N-methylation steps to convert phosphatidylethanolamine to phosphatidylcholine. PEMT uses S-adenosyl-L-methionine as a methyl donor.

References
PMID 10493918, PMID 15489334, PMID 22673903, PMID 2166941, PMID 8381041